Organism: Homo sapiens
Category: Metabolite Pathway / Metabolic

Description:
A triglyceride (TG, triacylglycerol, TAG, or triacylglyceride) is an ester derived from glycerol and three fatty acids. Triglycerides are the main constituents of body fat in humans and other animals, as well as vegetable fat. They are also present in the blood to enable the bidirectional transference of adipose fat and blood glucose from the liver, and are a major component of human skin oils. (Wikipedia) De novo biosynthesis of triglycerides is also known as the phosphatidic acid pathway, and it is mainly associated with the liver and adipose tissue. All membrane-localized enzymes are coloured dark green in the image. First, dihydroxyacetone phosphate (or glycerone phosphate) from glycolysis is used by the cytosolic enzyme glycerol-3-phosphate dehydrogenase [NAD(+)] to synthesize sn-glycerol 3-phosphate. Second, the mitochondrial outer membrane enzyme glycerol-3-phosphate acyltransferase esterifies an acyl-group to the sn-1 position of sn-glycerol 3-phosphate to form 1-acyl-sn-glycerol 3-phosphate (lysophosphatidic acid or LPA). The next three steps are localized to the endoplasmic reticulum membrane. The enzyme 1-acyl-sn-glycerol-3-phosphate acyltransferase converts LPA into phosphatidic acid (1,2-diacyl-sn-glycerol 3-phosphate) by esterifying an acyl-group to the sn-2 position of the glycerol backbone. Next, magnesium-dependent phosphatidate phosphatase catalyzes the conversion of phosphatidic acid into diacylglycerol. Last, the enzyme diacylglycerol O-acyltransferase synthesizes triacylglycerol from diacylglycerol and a fatty acyl-CoA.

Reactions and transport:
1. NADH + Dihydroxyacetone phosphate + Hydrogen Ion => NAD + Glycerol 3-phosphate; catalyst: Glycerol-3-phosphate dehydrogenase [NAD(+)], cytoplasmic (GPD1)
2. Oleoyl-CoA + Glycerol 3-phosphate => Coenzyme A + LPA(18:1(9Z)/0:0); catalyst: Glycerol-3-phosphate acyltransferase 1, mitochondrial (GPAM)
3. LPA(18:1(9Z)/0:0) + Pentadecanoyl-CoA => Coenzyme A + PA(18:1(9Z)/15:0); catalyst: 1-acyl-sn-glycerol-3-phosphate acyltransferase alpha (AGPAT1)
4. PA(18:1(9Z)/15:0) + Water => DG(18:1(9Z)/15:0/0:0) + Phosphate; catalyst: Phosphatidate phosphatase LPIN1 (LPIN1)
5. alpha-Linolenoyl-CoA + DG(18:1(9Z)/15:0/0:0) => TG(18:1(9Z)/15:0/18:3(9Z,12Z,15Z)) + Coenzyme A; catalyst: Diacylglycerol O-acyltransferase 1 (DGAT1)

Linked pathways:
Glycolysis via Dihydroxyacetone phosphate

Proteins:
Glycerol-3-phosphate acyltransferase 1, mitochondrial (GPAM, Q9HCL2); Glycerol-3-phosphate dehydrogenase [NAD(+)], cytoplasmic (GPD1, P21695); 1-acyl-sn-glycerol-3-phosphate acyltransferase alpha (AGPAT1, Q99943); Diacylglycerol O-acyltransferase 1 (DGAT1, O75907); Phosphatidate phosphatase LPIN1 (LPIN1, Q14693)

Metabolites:
Coenzyme A; DG(18:1(9Z)/15:0/0:0); Dihydroxyacetone phosphate; Glycerol 3-phosphate; Hydrogen Ion; LPA(18:1(9Z)/0:0); NAD; NADH; Oleoyl-CoA; PA(18:1(9Z)/15:0); Pentadecanoyl-CoA; Phosphate; TG(18:1(9Z)/15:0/18:3(9Z,12Z,15Z)); Water; alpha-Linolenoyl-CoA

References:
PMID 18238778, PMID 21873652, PMID 16214399, PMID 8944226, PMID 24549054, PMID 7772607, PMID 14702039, PMID 17974005

Pathway: De Novo Triacylglycerol Biosynthesis TG(18:1(9Z)/15:0/18:3(9Z,12Z,15Z)) (SMP0022162, PW023037)